Metabolic pathways - Clostridium pasteurianum DSM 525 = ATCC 6013 (part 1 of 6)
KEGG pathway cpae01100
Organism: Clostridium pasteurianum DSM 525 = ATCC 6013 (Prokaryotes > Bacteria > Clostridia > Clostridium)
Derived from the reference map by orthology, which does not show that the pathway is active here.
Class: Pathway map

Fatty acid biosynthesis, elongation (module M00083, complete in this genome)
(1) Acetyl-[acyl-carrier protein] + Malonyl-[acyl-carrier protein] <=> Acetoacetyl-[acp]. Acetyl-[acyl-carrier protein] + Malonyl-[acyl-carrier protein] <=> Acetoacetyl-[acp] + CO2 + Acyl-carrier protein (R04355, EC 2.3.1.179). Catalysed by 3-oxoacyl-[acyl-carrier-protein] synthase II: fabF (CPAST_c39590).
(2) Acetoacetyl-[acp] <=> (3R)-3-Hydroxybutanoyl-[acyl-carrier protein]. (3R)-3-Hydroxybutanoyl-[acyl-carrier protein] + NADP+ <=> Acetoacetyl-[acp] + NADPH + H+ (R04533, EC 1.1.1.100). Catalysed by 3-oxoacyl-[acyl-carrier protein] reductase: fabG1 (CPAST_c09330), fabG3 (CPAST_c26590), fabG4 (CPAST_c39600).
(3) (3R)-3-Hydroxybutanoyl-[acyl-carrier protein] <=> But-2-enoyl-[acyl-carrier protein]. (3R)-3-Hydroxybutanoyl-[acyl-carrier protein] <=> But-2-enoyl-[acyl-carrier protein] + H2O (R04428, EC 4.2.1.59). Catalysed by 3-hydroxyacyl-[acyl-carrier-protein] dehydratase: fabZ (CPAST_c39570).
(4) But-2-enoyl-[acyl-carrier protein] <=> Butyryl-[acp]. Butyryl-[acp] + NAD+ <=> But-2-enoyl-[acyl-carrier protein] + NADH + H+ (R04429, EC 1.3.1.9). Catalysed by enoyl-[acyl-carrier protein] reductase / trans-2-enoyl-CoA reductase (NAD+): ccel (CPAST_c16150); enoyl-[acyl-carrier protein] reductase II: CPAST_c39620.
(5) Butyryl-[acp] + Malonyl-[acyl-carrier protein] <=> 3-Oxohexanoyl-[acp]. Butyryl-[acp] + Malonyl-[acyl-carrier protein] <=> 3-Oxohexanoyl-[acp] + CO2 + Acyl-carrier protein (R04952, EC 2.3.1.179). Catalysed by 3-oxoacyl-[acyl-carrier-protein] synthase II: fabF.
(6) 3-Oxohexanoyl-[acp] <=> (3R)-3-Hydroxyhexanoyl-[acyl-carrier protein]. (3R)-3-Hydroxyhexanoyl-[acyl-carrier protein] + NADP+ <=> 3-Oxohexanoyl-[acp] + NADPH + H+ (R04953, EC 1.1.1.100). Catalysed by 3-oxoacyl-[acyl-carrier protein] reductase: fabG1, fabG3, fabG4.
(7) (3R)-3-Hydroxyhexanoyl-[acyl-carrier protein] <=> trans-Hex-2-enoyl-[acp]. (3R)-3-Hydroxyhexanoyl-[acyl-carrier protein] <=> trans-Hex-2-enoyl-[acp] + H2O (R04954, EC 4.2.1.59). Catalysed by 3-hydroxyacyl-[acyl-carrier-protein] dehydratase: fabZ.
(8) trans-Hex-2-enoyl-[acp] <=> Hexanoyl-[acp]. Hexanoyl-[acp] + NAD+ <=> trans-Hex-2-enoyl-[acp] + NADH + H+ (R04955, EC 1.3.1.9). Catalysed by enoyl-[acyl-carrier protein] reductase / trans-2-enoyl-CoA reductase (NAD+): ccel; enoyl-[acyl-carrier protein] reductase II: CPAST_c39620.
(9) Hexanoyl-[acp] + Malonyl-[acyl-carrier protein] <=> 3-Oxooctanoyl-[acp]. Hexanoyl-[acp] + Malonyl-[acyl-carrier protein] <=> 3-Oxooctanoyl-[acp] + CO2 + Acyl-carrier protein (R04957, EC 2.3.1.179). Catalysed by 3-oxoacyl-[acyl-carrier-protein] synthase II: fabF.
(10) 3-Oxooctanoyl-[acp] <=> (3R)-3-Hydroxyoctanoyl-[acyl-carrier protein]. (3R)-3-Hydroxyoctanoyl-[acyl-carrier protein] + NADP+ <=> 3-Oxooctanoyl-[acp] + NADPH + H+ (R04536, EC 1.1.1.100). Catalysed by 3-oxoacyl-[acyl-carrier protein] reductase: fabG1, fabG3, fabG4.
(11) (3R)-3-Hydroxyoctanoyl-[acyl-carrier protein] <=> trans-Oct-2-enoyl-[acp]. (3R)-3-Hydroxyoctanoyl-[acyl-carrier protein] <=> trans-Oct-2-enoyl-[acp] + H2O (R04537, EC 4.2.1.59). Catalysed by 3-hydroxyacyl-[acyl-carrier-protein] dehydratase: fabZ.
(12) trans-Oct-2-enoyl-[acp] <=> Octanoyl-[acp]. Octanoyl-[acp] + NAD+ <=> trans-Oct-2-enoyl-[acp] + NADH + H+ (R04958, EC 1.3.1.9). Catalysed by enoyl-[acyl-carrier protein] reductase / trans-2-enoyl-CoA reductase (NAD+): ccel; enoyl-[acyl-carrier protein] reductase II: CPAST_c39620.
(13) Octanoyl-[acp] + Malonyl-[acyl-carrier protein] <=> 3-Oxodecanoyl-[acp]. Octanoyl-[acp] + Malonyl-[acyl-carrier protein] <=> 3-Oxodecanoyl-[acp] + CO2 + Acyl-carrier protein (R04960, EC 2.3.1.179). Catalysed by 3-oxoacyl-[acyl-carrier-protein] synthase II: fabF.
(14) 3-Oxodecanoyl-[acp] <=> (3R)-3-Hydroxydecanoyl-[acyl-carrier protein]. (3R)-3-Hydroxydecanoyl-[acyl-carrier protein] + NADP+ <=> 3-Oxodecanoyl-[acp] + NADPH (R04534, EC 1.1.1.100). Catalysed by 3-oxoacyl-[acyl-carrier protein] reductase: fabG1, fabG3, fabG4.
(15) (3R)-3-Hydroxydecanoyl-[acyl-carrier protein] <=> trans-Dec-2-enoyl-[acp]. (3R)-3-Hydroxydecanoyl-[acyl-carrier protein] <=> trans-Dec-2-enoyl-[acp] + H2O (R04535, EC 4.2.1.59). Catalysed by 3-hydroxyacyl-[acyl-carrier-protein] dehydratase: fabZ.
(16) trans-Dec-2-enoyl-[acp] <=> Decanoyl-[acp]. Decanoyl-[acp] + NAD+ <=> trans-Dec-2-enoyl-[acp] + NADH + H+ (R04961, EC 1.3.1.9). Catalysed by enoyl-[acyl-carrier protein] reductase / trans-2-enoyl-CoA reductase (NAD+): ccel; enoyl-[acyl-carrier protein] reductase II: CPAST_c39620.
(17) Decanoyl-[acp] + Malonyl-[acyl-carrier protein] <=> 3-Oxododecanoyl-[acp]. Decanoyl-[acp] + Malonyl-[acyl-carrier protein] <=> 3-Oxododecanoyl-[acp] + CO2 + Acyl-carrier protein (R04963, EC 2.3.1.179). Catalysed by 3-oxoacyl-[acyl-carrier-protein] synthase II: fabF.
(18) 3-Oxododecanoyl-[acp] <=> (3R)-3-Hydroxydodecanoyl-[acyl-carrier protein]. (3R)-3-Hydroxydodecanoyl-[acyl-carrier protein] + NADP+ <=> 3-Oxododecanoyl-[acp] + NADPH + H+ (R04964, EC 1.1.1.100). Catalysed by 3-oxoacyl-[acyl-carrier protein] reductase: fabG1, fabG3, fabG4.
(19) (3R)-3-Hydroxydodecanoyl-[acyl-carrier protein] <=> trans-Dodec-2-enoyl-[acp]. (3R)-3-Hydroxydodecanoyl-[acyl-carrier protein] <=> trans-Dodec-2-enoyl-[acp] + H2O (R04965, EC 4.2.1.59). Catalysed by 3-hydroxyacyl-[acyl-carrier-protein] dehydratase: fabZ.
(20) trans-Dodec-2-enoyl-[acp] <=> Dodecanoyl-[acyl-carrier protein]. Dodecanoyl-[acyl-carrier protein] + NAD+ <=> trans-Dodec-2-enoyl-[acp] + NADH + H+ (R04724, EC 1.3.1.9). Catalysed by enoyl-[acyl-carrier protein] reductase / trans-2-enoyl-CoA reductase (NAD+): ccel; enoyl-[acyl-carrier protein] reductase II: CPAST_c39620.
(21) Dodecanoyl-[acyl-carrier protein] + Malonyl-[acyl-carrier protein] <=> 3-Oxotetradecanoyl-[acp]. Dodecanoyl-[acyl-carrier protein] + Malonyl-[acyl-carrier protein] <=> 3-Oxotetradecanoyl-[acp] + CO2 + Acyl-carrier protein (R04726, EC 2.3.1.179). Catalysed by 3-oxoacyl-[acyl-carrier-protein] synthase II: fabF.
(22) 3-Oxotetradecanoyl-[acp] <=> (3R)-3-Hydroxytetradecanoyl-[acyl-carrier protein]. (3R)-3-Hydroxytetradecanoyl-[acyl-carrier protein] + NADP+ <=> 3-Oxotetradecanoyl-[acp] + NADPH + H+ (R04566, EC 1.1.1.100). Catalysed by 3-oxoacyl-[acyl-carrier protein] reductase: fabG1, fabG3, fabG4.
(23) (3R)-3-Hydroxytetradecanoyl-[acyl-carrier protein] <=> trans-Tetradec-2-enoyl-[acp]. (3R)-3-Hydroxytetradecanoyl-[acyl-carrier protein] <=> trans-Tetradec-2-enoyl-[acp] + H2O (R04568, EC 4.2.1.59). Catalysed by 3-hydroxyacyl-[acyl-carrier-protein] dehydratase: fabZ.
(24) trans-Tetradec-2-enoyl-[acp] <=> Tetradecanoyl-[acp]. Tetradecanoyl-[acp] + NAD+ <=> trans-Tetradec-2-enoyl-[acp] + NADH + H+ (R04966, EC 1.3.1.9). Catalysed by enoyl-[acyl-carrier protein] reductase / trans-2-enoyl-CoA reductase (NAD+): ccel; enoyl-[acyl-carrier protein] reductase II: CPAST_c39620.
(25) Tetradecanoyl-[acp] + Malonyl-[acyl-carrier protein] <=> 3-Oxohexadecanoyl-[acp]. Tetradecanoyl-[acp] + Malonyl-[acyl-carrier protein] <=> 3-Oxohexadecanoyl-[acp] + CO2 + Acyl-carrier protein (R04968, EC 2.3.1.179). Catalysed by 3-oxoacyl-[acyl-carrier-protein] synthase II: fabF.
(26) 3-Oxohexadecanoyl-[acp] <=> (3R)-3-Hydroxypalmitoyl-[acyl-carrier protein]. (3R)-3-Hydroxypalmitoyl-[acyl-carrier protein] + NADP+ <=> 3-Oxohexadecanoyl-[acp] + NADPH + H+ (R04543, EC 1.1.1.100). Catalysed by 3-oxoacyl-[acyl-carrier protein] reductase: fabG1, fabG3, fabG4.
(27) (3R)-3-Hydroxypalmitoyl-[acyl-carrier protein] <=> trans-Hexadec-2-enoyl-[acp]. (3R)-3-Hydroxypalmitoyl-[acyl-carrier protein] <=> trans-Hexadec-2-enoyl-[acp] + H2O (R04544, EC 4.2.1.59). Catalysed by 3-hydroxyacyl-[acyl-carrier-protein] dehydratase: fabZ.
(28) trans-Hexadec-2-enoyl-[acp] <=> Hexadecanoyl-[acp]. Hexadecanoyl-[acp] + NAD+ <=> trans-Hexadec-2-enoyl-[acp] + NADH + H+ (R04969, EC 1.3.1.9). Catalysed by enoyl-[acyl-carrier protein] reductase / trans-2-enoyl-CoA reductase (NAD+): ccel; enoyl-[acyl-carrier protein] reductase II: CPAST_c39620.

Cobalamin biosynthesis, anaerobic, uroporphyrinogen III => sirohydrochlorin => cobyrinate a,c-diamide (module M00924, complete in this genome)
(1) Uroporphyrinogen III <=> Precorrin 2. 2 S-Adenosyl-L-methionine + Uroporphyrinogen III <=> 2 S-Adenosyl-L-homocysteine + Precorrin 2 (R03194, EC 2.1.1.107). Catalysed by uroporphyrinogen III methyltransferase / synthase: hemD (CPAST_c35170).
(2) Precorrin 2 <=> Sirohydrochlorin. Precorrin 2 + NAD+ <=> Sirohydrochlorin + NADH + H+ (R03947, EC 1.3.1.76). Catalysed by precorrin-2 dehydrogenase: cysG (CPAST_c35340).
(3) Sirohydrochlorin <=> Cobalt-sirohydrochlorin. Sirohydrochlorin + Cobalt ion <=> Cobalt-sirohydrochlorin + 2 H+ (R05807, EC 4.99.1.3). Catalysed by sirohydrochlorin cobaltochelatase: cbiK (CPAST_c12520).
(4) Cobalt-sirohydrochlorin <=> Cobalt-factor III. Cobalt-sirohydrochlorin + S-Adenosyl-L-methionine <=> Cobalt-factor III + S-Adenosyl-L-homocysteine (R05808, EC 2.1.1.151). Catalysed by precorrin-2/cobalt-factor-2 C20-methyltransferase: cbiL (CPAST_c12650).
(5) Cobalt-factor III <=> Cobalt-precorrin 4. S-Adenosyl-L-methionine + Cobalt-factor III + Reduced acceptor <=> S-Adenosyl-L-homocysteine + Cobalt-precorrin 4 + Acceptor (R11580, EC 2.1.1.272). Catalysed by precorrin-3B C17-methyltransferase / cobalt-factor III methyltransferase: cbiH (CPAST_c12680).
(6) Cobalt-precorrin 4 <=> Cobalt-precorrin 5A. Cobalt-precorrin 4 + S-Adenosyl-L-methionine <=> Cobalt-precorrin 5A + S-Adenosyl-L-homocysteine (R05810, EC 2.1.1.271). Catalysed by precorrin-4/cobalt-precorrin-4 C11-methyltransferase: cbiF (CPAST_c12660).
(7) Cobalt-precorrin 5A <=> Cobalt-precorrin 5B. Cobalt-precorrin 5A + H2O <=> Cobalt-precorrin 5B + Acetaldehyde (R07772, EC 3.7.1.12). Catalysed by cobalt-precorrin 5A hydrolase: cbiG (CPAST_c12670).
(8) Cobalt-precorrin 5B <=> Cobalt-precorrin 6. Cobalt-precorrin 5B + S-Adenosyl-L-methionine <=> Cobalt-precorrin 6 + S-Adenosyl-L-homocysteine (R07773, EC 2.1.1.195). Catalysed by cobalt-precorrin-5B (C1)-methyltransferase: cbiD (CPAST_c12610).
(9) Cobalt-precorrin 6 <=> Cobalt-dihydro-precorrin 6. Cobalt-precorrin 6 + NADH + H+ <=> Cobalt-dihydro-precorrin 6 + NAD+ (R05812, EC 1.3.1.106). Catalysed by precorrin-6A/cobalt-precorrin-6A reductase: cbiJ (CPAST_c12690).
(10) Cobalt-dihydro-precorrin 6 <=> Cobalt-precorrin 7. Cobalt-dihydro-precorrin 6 + S-Adenosyl-L-methionine <=> Cobalt-precorrin 7 + S-Adenosyl-L-homocysteine + CO2 (R07774, EC 2.1.1.196). Catalysed by cobalt-precorrin-6B (C15)-methyltransferase: cbiT (CPAST_c12640).
(11) Cobalt-precorrin 7 <=> Cobalt-precorrin 8. Cobalt-precorrin 7 + S-Adenosyl-L-methionine <=> Cobalt-precorrin 8 + S-Adenosyl-L-homocysteine (R07775, EC 2.1.1.289). Catalysed by cobalt-precorrin-7 (C5)-methyltransferase: cbiE (CPAST_c12630).
(12) Cobalt-precorrin 8 <=> Cobyrinate (R05814, EC 5.4.99.60). Catalysed by precorrin-8X/cobalt-precorrin-8 methylmutase: cbiC (CPAST_c12600).
(13) Cobyrinate <=> Cob(II)yrinate a,c diamide. Cobyrinate + 2 L-Glutamine + 2 ATP + 2 H2O <=> Cob(II)yrinate a,c diamide + 2 L-Glutamate + 2 ADP + 2 Orthophosphate (R05815, EC 6.3.5.11). Catalysed by cobyrinic acid a,c-diamide synthase: cobB2 (CPAST_c12580).

Valine/isoleucine biosynthesis, pyruvate => valine / 2-oxobutanoate => isoleucine (module M00019, complete in this genome)
(1) Pyruvate <=> (S)-2-Acetolactate. (S)-2-Acetolactate + CO2 <=> 2 Pyruvate (R00226, EC 2.2.1.6). Catalysed by acetolactate synthase I/II/III large subunit: alsS (CPAST_c06280), ilvB1 (CPAST_c22710), ilvB2 (CPAST_c29390); acetolactate synthase I/III small subunit: CPAST_c29380.
(2) (S)-2-Acetolactate <=> 3-Hydroxy-3-methyl-2-oxobutanoic acid (R05071, EC 1.1.1.86). Catalysed by ketol-acid reductoisomerase: ilvC (CPAST_c22700).
(3) 3-Hydroxy-3-methyl-2-oxobutanoic acid => (R)-2,3-Dihydroxy-3-methylbutanoate. (R)-2,3-Dihydroxy-3-methylbutanoate + NADP+ <=> 3-Hydroxy-3-methyl-2-oxobutanoic acid + NADPH + H+ (R04440, EC 1.1.1.86). Catalysed by ketol-acid reductoisomerase: ilvC.
  Alternative to steps 2-3: (S)-2-Acetolactate => (R)-2,3-Dihydroxy-3-methylbutanoate. (R)-2,3-Dihydroxy-3-methylbutanoate + NADP+ <=> (S)-2-Acetolactate + NADPH + H+ (R04439, EC 1.1.1.86). Catalysed by ketol-acid reductoisomerase: ilvC.
(4) (R)-2,3-Dihydroxy-3-methylbutanoate <=> 3-Methyl-2-oxobutanoic acid. (R)-2,3-Dihydroxy-3-methylbutanoate <=> 3-Methyl-2-oxobutanoic acid + H2O (R04441, EC 4.2.1.9). Catalysed by dihydroxy-acid dehydratase: ilvD1 (CPAST_c04320), ilvD2 (CPAST_c22660), ilvD3 (CPAST_c40100).
(5) 3-Methyl-2-oxobutanoic acid <=> L-Valine. L-Valine + 2-Oxoglutarate <=> 3-Methyl-2-oxobutanoic acid + L-Glutamate (R01214, EC 2.6.1.42). Catalysed by branched-chain amino acid aminotransferase: CPAST_c17530, ilvE (CPAST_c39290).
(6) New starting compound: 2-Oxobutanoate <=> (S)-2-Aceto-2-hydroxybutanoate. Pyruvate + 2-Oxobutanoate <=> (S)-2-Aceto-2-hydroxybutanoate + CO2 (R08648, EC 2.2.1.6). Catalysed by acetolactate synthase I/II/III large subunit: alsS, ilvB1, ilvB2; acetolactate synthase I/III small subunit: CPAST_c29380.
(7) (S)-2-Aceto-2-hydroxybutanoate <=> (R)-3-Hydroxy-3-methyl-2-oxopentanoate (R05069, EC 1.1.1.86). Catalysed by ketol-acid reductoisomerase: ilvC.
(8) (R)-3-Hydroxy-3-methyl-2-oxopentanoate => (R)-2,3-Dihydroxy-3-methylpentanoate. (R)-2,3-Dihydroxy-3-methylpentanoate + NADP+ <=> (R)-3-Hydroxy-3-methyl-2-oxopentanoate + NADPH + H+ (R05068, EC 1.1.1.86). Catalysed by ketol-acid reductoisomerase: ilvC.
(9) (R)-2,3-Dihydroxy-3-methylpentanoate <=> (S)-3-Methyl-2-oxopentanoic acid. (R)-2,3-Dihydroxy-3-methylpentanoate <=> (S)-3-Methyl-2-oxopentanoic acid + H2O (R05070, EC 4.2.1.9). Catalysed by dihydroxy-acid dehydratase: ilvD1, ilvD2, ilvD3.
(10) (S)-3-Methyl-2-oxopentanoic acid <=> L-Isoleucine. L-Isoleucine + 2-Oxoglutarate <=> (S)-3-Methyl-2-oxopentanoic acid + L-Glutamate (R02199, EC 2.6.1.42). Catalysed by branched-chain amino acid aminotransferase: CPAST_c17530, ilvE.

Histidine biosynthesis, PRPP => histidine (module M00026, complete in this genome)
(1) 5-Phospho-alpha-D-ribose 1-diphosphate <=> 1-(5-Phospho-D-ribosyl)-ATP. 1-(5-Phospho-D-ribosyl)-ATP + Diphosphate <=> ATP + 5-Phospho-alpha-D-ribose 1-diphosphate (R01071, EC 2.4.2.17). Catalysed by ATP phosphoribosyltransferase: hisG (CPAST_c32690); ATP phosphoribosyltransferase regulatory subunit: hisZ (CPAST_c32700).
(2) 1-(5-Phospho-D-ribosyl)-ATP <=> Phosphoribosyl-AMP. 1-(5-Phospho-D-ribosyl)-ATP + H2O <=> Phosphoribosyl-AMP + Diphosphate (R04035, EC 3.6.1.31). Catalysed by phosphoribosyl-ATP pyrophosphohydrolase: hisE (CPAST_c32610).
(3) Phosphoribosyl-AMP <=> 5-(5-Phospho-D-ribosylaminoformimino)-1-(5-phosphoribosyl)-imidazole-4-carboxamide. Phosphoribosyl-AMP + H2O <=> 5-(5-Phospho-D-ribosylaminoformimino)-1-(5-phosphoribosyl)-imidazole-4-carboxamide (R04037, EC 3.5.4.19). Catalysed by phosphoribosyl-AMP cyclohydrolase: hisI (CPAST_c32620).
(4) 5-(5-Phospho-D-ribosylaminoformimino)-1-(5-phosphoribosyl)-imidazole-4-carboxamide <=> N-(5'-Phospho-D-1'-ribulosylformimino)-5-amino-1-(5''-phospho-D-ribosyl)-4-imidazolecarboxamide (R04640, EC 5.3.1.16). Catalysed by phosphoribosylformimino-5-aminoimidazole carboxamide ribotide isomerase: hisA (CPAST_c32650).
(5) N-(5'-Phospho-D-1'-ribulosylformimino)-5-amino-1-(5''-phospho-D-ribosyl)-4-imidazolecarboxamide <=> D-erythro-1-(Imidazol-4-yl)glycerol 3-phosphate. N-(5'-Phospho-D-1'-ribulosylformimino)-5-amino-1-(5''-phospho-D-ribosyl)-4-imidazolecarboxamide + L-Glutamine <=> D-erythro-1-(Imidazol-4-yl)glycerol 3-phosphate + 1-(5'-Phosphoribosyl)-5-amino-4-imidazolecarboxamide + L-Glutamate (R04558, EC 4.3.2.10). Catalysed by imidazole glycerol-phosphate synthase subunit HisF: hisF (CPAST_c32630); imidazole glycerol-phosphate synthase subunit HisH: hisH (CPAST_c32660).
(6) D-erythro-1-(Imidazol-4-yl)glycerol 3-phosphate <=> 3-(Imidazol-4-yl)-2-oxopropyl phosphate. D-erythro-1-(Imidazol-4-yl)glycerol 3-phosphate <=> 3-(Imidazol-4-yl)-2-oxopropyl phosphate + H2O (R03457, EC 4.2.1.19). Catalysed by imidazoleglycerol-phosphate dehydratase: hisB (CPAST_c32670).
(7) 3-(Imidazol-4-yl)-2-oxopropyl phosphate <=> L-Histidinol phosphate. L-Histidinol phosphate + 2-Oxoglutarate <=> 3-(Imidazol-4-yl)-2-oxopropyl phosphate + L-Glutamate (R03243, EC 2.6.1.9). Catalysed by histidinol-phosphate aminotransferase: hisC1 (CPAST_c32640), hisC2 (CPAST_c33620).
(8) L-Histidinol phosphate <=> L-Histidinol. L-Histidinol phosphate + H2O <=> L-Histidinol + Orthophosphate (R03013, EC 3.1.3.15). Catalysed by histidinol-phosphatase (PHP family): hisK (CPAST_c32710).
(9) L-Histidinol <=> L-Histidinal. L-Histidinol + NAD+ <=> L-Histidinal + NADH + H+ (R03012, EC 1.1.1.23). Catalysed by histidinol dehydrogenase: hisD (CPAST_c32680).
(10) L-Histidinal <=> L-Histidine. L-Histidinal + H2O + NAD+ <=> L-Histidine + NADH + H+ (R01163, EC 1.1.1.23). Catalysed by histidinol dehydrogenase: hisD.

Glycolysis (Embden-Meyerhof pathway), glucose => pyruvate (module M00001, complete in this genome)
(1) alpha-D-Glucose <=> alpha-D-Glucose 6-phosphate. ATP + alpha-D-Glucose <=> ADP + alpha-D-Glucose 6-phosphate (R01786, EC 2.7.1.2). Catalysed by glucokinase: glcK (CPAST_c31900).
(2) alpha-D-Glucose 6-phosphate <=> D-Fructose 6-phosphate (R13199, EC 5.3.1.9). Catalysed by glucose-6-phosphate isomerase: pgi1 (CPAST_c28800), pgi2 (CPAST_c36040).
(3) D-Fructose 6-phosphate <=> D-Fructose 1,6-bisphosphate. ATP + D-Fructose 6-phosphate <=> ADP + D-Fructose 1,6-bisphosphate (R00756, EC 2.7.1.11). Catalysed by 6-phosphofructokinase 1: pfkA1 (CPAST_c27660).
(4) D-Fructose 1,6-bisphosphate <=> Glycerone phosphate + D-Glyceraldehyde 3-phosphate (R01068, EC 4.1.2.13). Catalysed by fructose-bisphosphate aldolase, class II: iolJ (CPAST_c10910), fba (CPAST_c13070).
(5) Glycerone phosphate <=> D-Glyceraldehyde 3-phosphate. D-Glyceraldehyde 3-phosphate <=> Glycerone phosphate (R01015, EC 5.3.1.1). Catalysed by triosephosphate isomerase (TIM): tpiA (CPAST_c28180).
(6) D-Glyceraldehyde 3-phosphate <=> 3-Phospho-D-glyceroyl phosphate. D-Glyceraldehyde 3-phosphate + Orthophosphate + NAD+ <=> 3-Phospho-D-glyceroyl phosphate + NADH + H+ (R01061, EC 1.2.1.12). Catalysed by glyceraldehyde 3-phosphate dehydrogenase (phosphorylating): gapA1 (CPAST_c11240), gap (CPAST_c28200).
(7) 3-Phospho-D-glyceroyl phosphate <=> 3-Phospho-D-glycerate. ATP + 3-Phospho-D-glycerate <=> ADP + 3-Phospho-D-glyceroyl phosphate (R01512, EC 2.7.2.3). Catalysed by phosphoglycerate kinase: pgk (CPAST_c28190).
(8) 3-Phospho-D-glycerate <=> 2-Phospho-D-glycerate. 2-Phospho-D-glycerate <=> 3-Phospho-D-glycerate (R01518, EC 5.4.2.11, 5.4.2.12). Catalysed by 2,3-bisphosphoglycerate-dependent phosphoglycerate mutase: gpmA (CPAST_c29200); 2,3-bisphosphoglycerate-independent phosphoglycerate mutase: gpmI (CPAST_c28170); 2,3-bisphosphoglycerate-dependent phosphoglycerate mutase: CPAST_c11190.
(9) 2-Phospho-D-glycerate <=> Phosphoenolpyruvate. 2-Phospho-D-glycerate <=> Phosphoenolpyruvate + H2O (R00658, EC 4.2.1.11). Catalysed by enolase 1/2/3: eno (CPAST_c28160).
(10) Phosphoenolpyruvate <=> Pyruvate. ATP + Pyruvate <=> ADP + Phosphoenolpyruvate (R00200, EC 2.7.1.40). Catalysed by pyruvate kinase: pyk (CPAST_c27650).

Lysine biosynthesis, succinyl-DAP pathway, aspartate => lysine (module M00016, complete in this genome)
(1) L-Aspartate <=> 4-Phospho-L-aspartate. ATP + L-Aspartate <=> ADP + 4-Phospho-L-aspartate (R00480, EC 2.7.2.4). Catalysed by aspartate kinase: CPAST_c01040, lysC (CPAST_c12320), dapG (CPAST_c32920).
(2) 4-Phospho-L-aspartate <=> L-Aspartate 4-semialdehyde. L-Aspartate 4-semialdehyde + Orthophosphate + NADP+ <=> 4-Phospho-L-aspartate + NADPH + H+ (R02291, EC 1.2.1.11). Catalysed by aspartate-semialdehyde dehydrogenase: asd (CPAST_c39050).
(3) L-Aspartate 4-semialdehyde <=> (2S,4S)-4-Hydroxy-2,3,4,5-tetrahydrodipicolinate. L-Aspartate 4-semialdehyde + Pyruvate <=> (2S,4S)-4-Hydroxy-2,3,4,5-tetrahydrodipicolinate + H2O (R10147, EC 4.3.3.7). Catalysed by 4-hydroxy-tetrahydrodipicolinate synthase: dapA2 (CPAST_c08810), dapA1 (CPAST_c16590).
(4) (2S,4S)-4-Hydroxy-2,3,4,5-tetrahydrodipicolinate <=> 2,3,4,5-Tetrahydrodipicolinate. 2,3,4,5-Tetrahydrodipicolinate + NAD+ + H2O <=> (2S,4S)-4-Hydroxy-2,3,4,5-tetrahydrodipicolinate + NADH + H+ (R04198, EC 1.17.1.8). Catalysed by 4-hydroxy-tetrahydrodipicolinate reductase: dapB (CPAST_c16580). Alternatively: 2,3,4,5-Tetrahydrodipicolinate + NADP+ + H2O <=> (2S,4S)-4-Hydroxy-2,3,4,5-tetrahydrodipicolinate + NADPH + H+ (R04199, EC 1.17.1.8). Catalysed by 4-hydroxy-tetrahydrodipicolinate reductase: dapB.
(5) 2,3,4,5-Tetrahydrodipicolinate <=> N-Succinyl-2-L-amino-6-oxoheptanedioate. Succinyl-CoA + 2,3,4,5-Tetrahydrodipicolinate + H2O <=> CoA + N-Succinyl-2-L-amino-6-oxoheptanedioate (R04365, EC 2.3.1.117). Catalysed by 2,3,4,5-tetrahydropyridine-2,6-dicarboxylate N-succinyltransferase: dapH (CPAST_c16560).
(6) N-Succinyl-2-L-amino-6-oxoheptanedioate <=> N-Succinyl-LL-2,6-diaminoheptanedioate. N-Succinyl-LL-2,6-diaminoheptanedioate + 2-Oxoglutarate <=> N-Succinyl-2-L-amino-6-oxoheptanedioate + L-Glutamate (R04475, EC 2.6.1.17). Catalysed by acetylornithine/N-succinyldiaminopimelate aminotransferase: argD1 (CPAST_c04980), argD2 (CPAST_c16500).
(7) N-Succinyl-LL-2,6-diaminoheptanedioate <=> LL-2,6-Diaminoheptanedioate. N-Succinyl-LL-2,6-diaminoheptanedioate + H2O <=> Succinate + LL-2,6-Diaminoheptanedioate (R02734, EC 3.5.1.18). Catalysed by succinyl-diaminopimelate desuccinylase: pepV1 (CPAST_c09540), pepV2 (CPAST_c32280).
(8) LL-2,6-Diaminoheptanedioate <=> meso-2,6-Diaminoheptanedioate (R02735, EC 5.1.1.7). Catalysed by diaminopimelate epimerase: dapF (CPAST_c18730).
(9) meso-2,6-Diaminoheptanedioate <=> L-Lysine. meso-2,6-Diaminoheptanedioate <=> L-Lysine + CO2 (R00451, EC 4.1.1.20). Catalysed by diaminopimelate decarboxylase: lysA (CPAST_c12330).

Cobalamin biosynthesis, cobyrinate a,c-diamide => cobalamin (module M00122, complete in this genome)
(1) Cob(II)yrinate a,c diamide <=> Adenosyl cobyrinate a,c diamide. 2 ATP + 2 Cob(II)yrinate a,c diamide + [Reduced NADPH---hemoprotein reductase] <=> 2 Triphosphate + 2 Adenosyl cobyrinate a,c diamide + [Oxidized NADPH---hemoprotein reductase] (R12184, EC 2.5.1.17). Catalysed by cob(I)alamin adenosyltransferase: btuR (CPAST_c12570).
(2) Adenosyl cobyrinate a,c diamide <=> Adenosyl cobyrinate hexaamide. Adenosyl cobyrinate a,c diamide + 4 L-Glutamine + 4 ATP + 4 H2O <=> Adenosyl cobyrinate hexaamide + 4 L-Glutamate + 4 Orthophosphate + 4 ADP (R05225, EC 6.3.5.10). Catalysed by adenosylcobyric acid synthase: cobQ (CPAST_c12530).
(3) Adenosyl cobyrinate hexaamide <=> Adenosyl cobinamide. ATP + Adenosyl cobyrinate hexaamide + (R)-1-Aminopropan-2-ol <=> ADP + Orthophosphate + Adenosyl cobinamide (R07302, EC 6.3.1.10). Catalysed by adenosylcobinamide-phosphate synthase: cobD1 (CPAST_c12540).
(4) Adenosyl cobinamide <=> Adenosyl cobinamide phosphate. Adenosyl cobinamide + ATP <=> Adenosyl cobinamide phosphate + ADP (R05221, EC 2.7.1.156). Catalysed by adenosylcobinamide kinase / adenosylcobinamide-phosphate guanylyltransferase: cobU (CPAST_c33260). Alternatively: Adenosyl cobinamide + GTP <=> Adenosyl cobinamide phosphate + GDP (R06558, EC 2.7.1.156). Catalysed by adenosylcobinamide kinase / adenosylcobinamide-phosphate guanylyltransferase: cobU.
  Alternative to steps 3-4: Adenosyl cobyrinate hexaamide <=> Adenosyl cobinamide phosphate. Adenosyl cobyrinate hexaamide + D-1-Aminopropan-2-ol O-phosphate + ATP <=> Adenosyl cobinamide phosphate + ADP + Orthophosphate (R06529, EC 6.3.1.10). Catalysed by adenosylcobinamide-phosphate synthase: cobD1.
(5) Adenosyl cobinamide phosphate <=> Adenosine-GDP-cobinamide. Adenosyl cobinamide phosphate + GTP <=> Adenosine-GDP-cobinamide + Diphosphate (R05222, EC 2.7.7.62). Catalysed by adenosylcobinamide kinase / adenosylcobinamide-phosphate guanylyltransferase: cobU.
(6) New starting compound: Dimethylbenzimidazole <=> N1-(5-Phospho-alpha-D-ribosyl)-5,6-dimethylbenzimidazole. Nicotinate D-ribonucleotide + Dimethylbenzimidazole <=> Nicotinate + N1-(5-Phospho-alpha-D-ribosyl)-5,6-dimethylbenzimidazole + H+ (R04148, EC 2.4.2.21). Catalysed by nicotinate-nucleotide--dimethylbenzimidazole phosphoribosyltransferase: cobT (CPAST_c33270).
(7) N1-(5-Phospho-alpha-D-ribosyl)-5,6-dimethylbenzimidazole <=> alpha-Ribazole. N1-(5-Phospho-alpha-D-ribosyl)-5,6-dimethylbenzimidazole + H2O <=> alpha-Ribazole + Orthophosphate (R04594, EC 3.1.3.73). Catalysed by alpha-ribazole phosphatase: CPAST_c33240.
(8) Adenosine-GDP-cobinamide + alpha-Ribazole <=> Cobamide coenzyme. Cobamide coenzyme + GMP <=> Adenosine-GDP-cobinamide + alpha-Ribazole (R05223, EC 2.7.8.26). Catalysed by adenosylcobinamide-GDP ribazoletransferase: cobS (CPAST_c33250).

Riboflavin biosynthesis, plants and bacteria, GTP => riboflavin/FMN/FAD (module M00125, complete in this genome)
(1) GTP <=> 2,5-Diamino-6-(5-phospho-D-ribosylamino)pyrimidin-4(3H)-one. GTP + 4 H2O <=> Formate + 2,5-Diamino-6-(5-phospho-D-ribosylamino)pyrimidin-4(3H)-one + 2 Orthophosphate (R00425, EC 3.5.4.25). Catalysed by 3,4-dihydroxy 2-butanone 4-phosphate synthase / GTP cyclohydrolase II: ribBA (CPAST_c01480).
(2) 2,5-Diamino-6-(5-phospho-D-ribosylamino)pyrimidin-4(3H)-one <=> 5-Amino-6-(5'-phosphoribosylamino)uracil. 2,5-Diamino-6-(5-phospho-D-ribosylamino)pyrimidin-4(3H)-one + H2O <=> 5-Amino-6-(5'-phosphoribosylamino)uracil + Ammonia (R03459, EC 3.5.4.26). Catalysed by diaminohydroxyphosphoribosylaminopyrimidine deaminase / 5-amino-6-(5-phosphoribosylamino)uracil reductase: ribD (CPAST_c01500).
(3) 5-Amino-6-(5'-phosphoribosylamino)uracil <=> 5-Amino-6-(5'-phospho-D-ribitylamino)uracil. 5-Amino-6-(5'-phospho-D-ribitylamino)uracil + NADP+ <=> 5-Amino-6-(5'-phosphoribosylamino)uracil + NADPH + H+ (R03458, EC 1.1.1.193). Catalysed by diaminohydroxyphosphoribosylaminopyrimidine deaminase / 5-amino-6-(5-phosphoribosylamino)uracil reductase: ribD.
(4) 5-Amino-6-(5'-phospho-D-ribitylamino)uracil <=> 5-Amino-6-(1-D-ribitylamino)uracil. 5-Amino-6-(5'-phospho-D-ribitylamino)uracil + H2O <=> 5-Amino-6-(1-D-ribitylamino)uracil + Orthophosphate (R07280, EC 3.1.3.104). Catalysed by 5-amino-6-(5-phospho-D-ribitylamino)uracil phosphatase: CPAST_c11640.
(5) New starting compound: D-Ribulose 5-phosphate <=> L-3,4-Dihydroxybutan-2-one 4-phosphate. D-Ribulose 5-phosphate <=> L-3,4-Dihydroxybutan-2-one 4-phosphate + Formate (R07281, EC 4.1.99.12). Catalysed by 3,4-dihydroxy 2-butanone 4-phosphate synthase / GTP cyclohydrolase II: ribBA.
(6) 5-Amino-6-(1-D-ribitylamino)uracil + L-3,4-Dihydroxybutan-2-one 4-phosphate <=> 6,7-Dimethyl-8-(D-ribityl)lumazine. 5-Amino-6-(1-D-ribitylamino)uracil + L-3,4-Dihydroxybutan-2-one 4-phosphate <=> 6,7-Dimethyl-8-(D-ribityl)lumazine + 2 H2O + Orthophosphate (R04457, EC 2.5.1.78). Catalysed by 6,7-dimethyl-8-ribityllumazine synthase: ribH (CPAST_c01470).
(7) 6,7-Dimethyl-8-(D-ribityl)lumazine <=> Riboflavin. 2 6,7-Dimethyl-8-(D-ribityl)lumazine <=> Riboflavin + 5-Amino-6-(1-D-ribitylamino)uracil (R00066, EC 2.5.1.9). Catalysed by riboflavin synthase: ribE (CPAST_c01490).
(8) Riboflavin <=> FMN. ATP + Riboflavin <=> ADP + FMN (R00549, EC 2.7.1.26). Catalysed by riboflavin kinase / FMN adenylyltransferase: ribC (CPAST_c20330).
(9) FMN <=> FAD. ATP + FMN <=> Diphosphate + FAD (R00161, EC 2.7.7.2). Catalysed by riboflavin kinase / FMN adenylyltransferase: ribC.

Menaquinone biosynthesis, chorismate (+ polyprenyl-PP) => menaquinol (module M00116, complete in this genome)
(1) Chorismate <=> Isochorismate (R01717, EC 5.4.4.2). Catalysed by menaquinone-specific isochorismate synthase: menF (CPAST_c25510).
(2) Isochorismate <=> 2-Succinyl-5-enolpyruvyl-6-hydroxy-3-cyclohexene-1-carboxylate. Isochorismate + 2-Oxoglutarate <=> 2-Succinyl-5-enolpyruvyl-6-hydroxy-3-cyclohexene-1-carboxylate + CO2 (R08165, EC 2.2.1.9). Catalysed by 2-succinyl-5-enolpyruvyl-6-hydroxy-3-cyclohexene-1-carboxylate synthase: menD (CPAST_c25500).
(3) 2-Succinyl-5-enolpyruvyl-6-hydroxy-3-cyclohexene-1-carboxylate <=> (1R,6R)-6-Hydroxy-2-succinylcyclohexa-2,4-diene-1-carboxylate. 2-Succinyl-5-enolpyruvyl-6-hydroxy-3-cyclohexene-1-carboxylate <=> (1R,6R)-6-Hydroxy-2-succinylcyclohexa-2,4-diene-1-carboxylate + Pyruvate (R08166, EC 4.2.99.20). Catalysed by 2-succinyl-6-hydroxy-2,4-cyclohexadiene-1-carboxylate synthase: CPAST_c25460.
(4) (1R,6R)-6-Hydroxy-2-succinylcyclohexa-2,4-diene-1-carboxylate <=> 2-Succinylbenzoate. 2-Succinylbenzoate + H2O <=> (1R,6R)-6-Hydroxy-2-succinylcyclohexa-2,4-diene-1-carboxylate (R04031, EC 4.2.1.113). Catalysed by o-succinylbenzoate synthase: menC (CPAST_c25430).
(5) 2-Succinylbenzoate <=> 2-Succinylbenzoyl-CoA. ATP + 2-Succinylbenzoate + CoA <=> AMP + Diphosphate + 2-Succinylbenzoyl-CoA (R04030, EC 6.2.1.26). Catalysed by o-succinylbenzoate---CoA ligase: menE (CPAST_c25440).
(6) 2-Succinylbenzoyl-CoA <=> 1,4-Dihydroxy-2-naphthoyl-CoA. 2-Succinylbenzoyl-CoA <=> 1,4-Dihydroxy-2-naphthoyl-CoA + H2O (R07263, EC 4.1.3.36). Catalysed by naphthoate synthase: menB (CPAST_c25450).
(7) 1,4-Dihydroxy-2-naphthoyl-CoA <=> 1,4-Dihydroxy-2-naphthoate. 1,4-Dihydroxy-2-naphthoyl-CoA + H2O <=> 1,4-Dihydroxy-2-naphthoate + CoA (R07262, EC 3.1.2.28). Catalysed by 1,4-dihydroxy-2-naphthoyl-CoA hydrolase: CPAST_c25420.
(8) 1,4-Dihydroxy-2-naphthoate + all-trans-Polyprenyl diphosphate <=> Demethylmenaquinol. all-trans-Polyprenyl diphosphate + 1,4-Dihydroxy-2-naphthoate <=> Demethylmenaquinol + Diphosphate + CO2 (R10757, EC 2.5.1.74). Catalysed by 1,4-dihydroxy-2-naphthoate polyprenyltransferase: menA (CPAST_c25410).
(9) Demethylmenaquinol <=> Menaquinol. Demethylmenaquinol + S-Adenosyl-L-methionine <=> Menaquinol + S-Adenosyl-L-homocysteine (R09736, EC 2.1.1.163). Catalysed by demethylmenaquinone methyltransferase / 2-methoxy-6-polyprenyl-1,4-benzoquinol methylase: ubiE (CPAST_c25580).

Methionine biosynthesis, aspartate => homoserine => methionine (module M00017, complete in this genome)
(1) L-Aspartate <=> 4-Phospho-L-aspartate. Reaction R00480 (CPAST_c01040, lysC, dapG), as in step 1 of module M00016.
(2) 4-Phospho-L-aspartate <=> L-Aspartate 4-semialdehyde. Reaction R02291 (asd), as in step 2 of module M00016.
(3) L-Aspartate 4-semialdehyde <=> L-Homoserine. L-Homoserine + NAD+ <=> L-Aspartate 4-semialdehyde + NADH + H+ (R01773, EC 1.1.1.3). Catalysed by homoserine dehydrogenase: hom (CPAST_c14070). Alternatively: L-Homoserine + NADP+ <=> L-Aspartate 4-semialdehyde + NADPH + H+ (R01775, EC 1.1.1.3). Catalysed by homoserine dehydrogenase: hom.
(4) L-Homoserine <=> O-Succinyl-L-homoserine. Succinyl-CoA + L-Homoserine <=> CoA + O-Succinyl-L-homoserine (R01777, EC 2.3.1.46). Catalysed by homoserine O-succinyltransferase/O-acetyltransferase: metA1 (CPAST_c26990), metA2 (CPAST_c35990).
(5) O-Succinyl-L-homoserine <=> L-Cystathionine. O-Succinyl-L-homoserine + L-Cysteine <=> L-Cystathionine + Succinate (R03260, EC 2.5.1.48). Catalysed by cystathionine gamma-synthase: metC4 (CPAST_c26360).
(6) From the product of step 3: L-Homoserine <=> O-Phospho-L-homoserine. ATP + L-Homoserine <=> ADP + O-Phospho-L-homoserine (R01771, EC 2.7.1.39). Catalysed by homoserine kinase: thrB (CPAST_c14080).
(7) O-Phospho-L-homoserine <=> L-Cystathionine. Reaction R13363. No gene is listed for this step.
(8) L-Cystathionine <=> L-Homocysteine. L-Cystathionine + H2O <=> L-Homocysteine + Ammonia + Pyruvate (R01286, EC 4.4.1.13). Catalysed by cysteine-S-conjugate beta-lyase: metC3 (CPAST_c26350), mccB (CPAST_c32590); cysteine-S-conjugate beta-lyase: patB (CPAST_c13060).
